One subsystem of 380_genome (pavan-kumar-s/community_modelling), a genome-scale metabolic model of an organism or community that the file does not name: 5 reactions.

1. D-Glucono-1,5-lactone lactonohydrolase, EC 3.1.1.17
   H2O + Gluconolactone => H+ + GLCN  (cytosol)
   KEGG R01519; MetaNetX MNXR107037

2. L-Arabinono-1,5-lactone lactonohydrolase, EC 3.1.1.17
   H2O + L-Arabinono-1,5-lactone => H+ + L-Arabinonate  (cytosol)

3. L-Gulono-1,4-lactone lactonohydrolase, EC 3.1.1.17
   H2O + L-Gulonolactone <=> H+ + Gulonate  (cytosol)
   KEGG R02933; MetaNetX MNXR100250

4. epsilon-Caprolactone lactonohydrolase, EC 3.1.1.17
   H2O + 2-Oxepanone => H+ + 6-Hydroxyhexanoate  (cytosol)
   KEGG R03751; MetaNetX MNXR108397

5. L-Dehydroascorbate lactonohydrolase, EC 3.1.1.17
   H2O + Dehydroascorbate => 2,3-Dioxo-L-gulonate  (cytosol)
   KEGG R04785; MetaNetX MNXR97151

Subsystem: L-ascorbate biosynthesis VI (engineered pathway)